One subsystem of AGORA2 Helicobacter pylori UM054, a genome-scale metabolic model of Helicobacter pylori UM054, version 2.01: 8 reactions and 8 genes.
Reactions are grouped by the subsystem they have in other AGORA2 strains.

1. Ferrochelatase, Cytosol
   Fe2+ + Protoporphyrin → 2 H+ + Protoheme  (cytoplasm)
   Genes: H265_RS0103780

2. glutamate-1-semialdehyde aminotransferase, EC 5.4.3.8
   L-Glutamate 1-semialdehyde ⇌ 5-Amino-4-oxopentanoate  (cytoplasm)
   Genes: H265_RS0104195

3. Porphobilinogen Synthase, EC 4.2.1.24
   2 5-Amino-4-oxopentanoate → 2 H2O + H+ + Porphobilinogen  (cytoplasm)
   Genes: H265_RS0105230

4. Hydroxymethylbilane Synthase, EC 2.5.1.61, 4.3.1.8
   H2O + 4 Porphobilinogen → Hydroxymethylbilane + 4 Ammonium  (cytoplasm)
   Genes: H265_RS0107180

5. Uroporphyrinogen-Iii Synthase, EC 4.2.1.75
   Hydroxymethylbilane → H2O + Uroporphyrinogen III  (cytoplasm)
   Genes: H265_RS0103045 or WP_024114518.1

6. Uroporphyrinogen Decarboxylase (Uroporphyrinogen Iii), EC 4.1.1.37
   4 H+ + Uroporphyrinogen III → 4 CO2 + Coproporphyrinogen III  (cytoplasm)
   Genes: H265_RS0106470

7. Coproporphyrinogen Oxidase (O2 Required), EC 1.3.3.3
   Coproporphyrinogen III + 2 H+ + O2 → 2 CO2 + 2 H2O + Protoporphyrinogen IX  (cytoplasm)
   Genes: H265_RS0103035

8. uroporphyrinogen decarboxylase (uroporphyrinogen I), EC 4.1.1.37
   UroporphyrinogenI + 4 H+ → 4 CO2 + Coproporphyrinogen I  (cytoplasm)
   Genes: H265_RS0106470

Genes: H265_RS0103035, H265_RS0103780, H265_RS0104195, H265_RS0107180, H265_RS0105230, H265_RS0103045, WP_024114518.1, H265_RS0106470

Subsystem: Heme synthesis